A KEGG organism pathway
Organism: Listeria monocytogenes J1816 (serotype 4b) (Prokaryotes > Bacteria > Bacilli > Listeria)
Genes are placed on KEGG's reference pathway by orthology. The organism may not use every step.

Genes
LM220_05057: internalin [K13730]
LM220_05422: internalin [K13730]
LM220_06132: internalin [K13730]
LM220_17725: internalin [K13730]
LM220_18060: internalin [K13731]
LM220_21220: N-acetylmuramoyl-L-alanine amidase [K13731]

Name of this pathway: Bacterial invasion of epithelial cells - Listeria monocytogenes J1816 (serotype 4b)
KEGG pathway lmoj05100
Class: Human Diseases > Infectious disease: bacterial
